One subsystem of SRR9206083.asm1 (Gibbons-Lab/2021_microbiome_course_data), a genome-scale metabolic model of an organism or community that the file does not name: 12 reactions and 16 genes.
The model file names no subsystems; reactions are grouped by the subsystem or pathway that their identifiers have in BiGG, VMH, KEGG or MetaCyc, so a group may be only a fragment of its pathway.

1. (S)-alpha-hydroxyglutarate dehydrogenase, EC 1.1.1.272, 1.1.1.399
   (S)-2-Hydroxyglutarate + Nicotinamide adenine dinucleotide ⇌ 2-Oxoglutarate + H+ + Nicotinamide adenine dinucleotide - reduced  (cytosol)
   Genes: k141_122_54
   MetaNetX MNXR95630

2. D-serine dehydrogenase
   Nicotinamide adenine dinucleotide phosphate + D-Serine ⇌ 2-Aminomalonate semialdehyde + H+ + Nicotinamide adenine dinucleotide phosphate - reduced  (cytosol)
   Genes: k141_106_28
   Rhea 30107, 30108; MetaNetX MNXR97797

3. L-serine dehydrogenase, EC 1.1.1.276
   Nicotinamide adenine dinucleotide phosphate + L-Serine ⇌ 2-Aminomalonate semialdehyde + H+ + Nicotinamide adenine dinucleotide phosphate - reduced  (cytosol)
   Genes: k141_106_28
   Rhea 21596, 21597; KEGG R06126; MetaNetX MNXR101242

4. Glycerate kinase, EC 2.7.1.165, 2.7.1.31
   ATP + (R)-Glycerate → D-Glycerate 2-phosphate + ADP + H+  (cytosol)
   Genes: k141_73_73
   Rhea 27377, 27378; KEGG R08572; MetaNetX MNXR100329

5. Phosphoglycerate dehydrogenase, EC 1.1.1.95
   3-Phospho-D-glycerate + Nicotinamide adenine dinucleotide → 3-Phosphohydroxypyruvate + H+ + Nicotinamide adenine dinucleotide - reduced  (cytosol)
   Genes: k141_110_64 or k141_122_54 or k141_83_125 or k141_83_66 or (k141_122_54 and k141_83_66)
   Rhea 12641, 12642; KEGG R01513; MetaNetX MNXR102527

6. Phosphoserine transaminase, EC 2.6.1.52
   3-Phosphohydroxypyruvate + L-Glutamate → 2-Oxoglutarate + O-Phospho-L-serine  (cytosol)
   Genes: k141_83_124
   Rhea 14329, 14330; KEGG R04173; MetaNetX MNXR103225

7. Phosphoserine phosphatase (L-serine), EC 3.1.3.3
   H2O + O-Phospho-L-serine → Phosphate + L-Serine  (cytosol)
   Genes: k141_37_244
   Rhea 21208, 21209; KEGG R00582; MetaNetX MNXR103260

8. Glycine hydroxymethyltransferase, reversible, EC 2.1.2.1
   L-Serine + 5,6,7,8-Tetrahydrofolate ⇌ Glycine + H2O + 5,10-Methylenetetrahydrofolate  (cytosol)
   Genes: k141_44_70
   Rhea 15481, 15482; KEGG R00945; MetaNetX MNXR100142

9. Glycine C-acetyltransferase, EC 2.3.1.29, 2.3.1.37
   Acetyl-CoA + Glycine ⇌ L-2-Amino-3-oxobutanoate + Coenzyme A  (cytosol)
   Genes: k141_73_140
   Rhea 20736, 20737; KEGG R00371; MetaNetX MNXR100313

10. L-serine deaminase, EC 4.3.1.15, 4.3.1.17, 4.3.1.19
   L-Serine → Ammonium + Pyruvate  (cytosol)
   Genes: k141_22_20 or k141_73_17
   Rhea 19169, 19170; KEGG R00220, R00223; MetaNetX MNXR104339

11. D-serine deaminase, EC 4.3.1.18
   D-Serine → Ammonium + Pyruvate  (cytosol)
   Genes: k141_22_20
   Rhea 13977, 13978; KEGG R00221; MetaNetX MNXR104338

12. L-threonine dehydrogenase, EC 1.1.1.103
   Nicotinamide adenine dinucleotide + L-Threonine → L-2-Amino-3-oxobutanoate + H+ + Nicotinamide adenine dinucleotide - reduced  (cytosol)
   Genes: k141_112_151 or k141_112_273 or k141_73_141 or k141_81_82
   Rhea 13161, 13162; KEGG R01465; MetaNetX MNXR103402

Genes: k141_122_54, k141_106_28, k141_44_70, k141_73_140, k141_73_73, k141_110_64, k141_83_125, k141_83_66, k141_83_124, k141_37_244, k141_22_20, k141_73_17, k141_112_151, k141_112_273, k141_73_141, k141_81_82

Subsystem: Glycine and Serine Metabolism